Monobactam biosynthesis - Chlamydia psittaci VS225
KEGG pathway cpsv00261
Organism: Chlamydia psittaci VS225 (Prokaryotes > Bacteria > Chlamydiota > Chlamydia)
The steps and any description are KEGG's general ones. This genome's genes are matched to them by orthology.
Class: Metabolism > Biosynthesis of other secondary metabolites

Reactions
* L-Aspartate => 4-Phospho-L-aspartate. ATP + L-Aspartate <=> ADP + 4-Phospho-L-aspartate (R00480, EC 2.7.2.4). Catalysed by aspartate kinase: B600_0815.
* Pyruvate + L-Aspartate 4-semialdehyde => (2S,4S)-4-Hydroxy-2,3,4,5-tetrahydrodipicolinate. L-Aspartate 4-semialdehyde + Pyruvate <=> (2S,4S)-4-Hydroxy-2,3,4,5-tetrahydrodipicolinate + H2O (R10147, EC 4.3.3.7). Catalysed by 4-hydroxy-tetrahydrodipicolinate synthase: dapA (B600_0814).
* (2S,4S)-4-Hydroxy-2,3,4,5-tetrahydrodipicolinate => 2,3,4,5-Tetrahydrodipicolinate. 2,3,4,5-Tetrahydrodipicolinate + NAD+ + H2O <=> (2S,4S)-4-Hydroxy-2,3,4,5-tetrahydrodipicolinate + NADH + H+ (R04198, EC 1.17.1.8). Catalysed by 4-hydroxy-tetrahydrodipicolinate reductase: B600_0817.
* (2S,4S)-4-Hydroxy-2,3,4,5-tetrahydrodipicolinate => 2,3,4,5-Tetrahydrodipicolinate. 2,3,4,5-Tetrahydrodipicolinate + NADP+ + H2O <=> (2S,4S)-4-Hydroxy-2,3,4,5-tetrahydrodipicolinate + NADPH + H+ (R04199, EC 1.17.1.8). Catalysed by 4-hydroxy-tetrahydrodipicolinate reductase: B600_0817.

Other genes on the map
* asd (B600_0816): aspartate-semialdehyde dehydrogenase [K00133; EC 1.2.1.11]
